One subsystem of BH (cumbof/muODE), a genome-scale metabolic model of an organism or community that the file does not name: 3 reactions and 1 gene.

- H+ + NADH + Maleylacetate => NAD + 3-Oxoadipate in the cytosol. 3-oxoadipate:NAD+ oxidoreductase (EC 1.3.1.32), encoded by CP136423_1_3212.
- H+ + NADPH + Maleylacetate => NADP + 3-Oxoadipate in the cytosol. 3-oxoadipate:NADP+ oxidoreductase (EC 1.3.1.32), encoded by CP136423_1_3212.
- H+ + NADH + 5-Methylmaleylacetate => NAD + 2-Methyl-3-oxoadipate in the cytosol. maleylacetate reductase (EC 1.3.1.32), encoded by CP136423_1_3212.

Subsystem: 2,4,5-trichlorophenoxyacetate degradation